Cardiolipin Biosynthesis CL(22:5(4Z,7Z,10Z,13Z,16Z)/20:3(11Z,14Z,17Z)/22:5(4Z,7Z,10Z,13Z,16Z)/22:5(4Z,7Z,10Z,13Z,16Z)) (SMP0249313)

Organism: Homo sapiens
Category: Metabolite Pathway / Metabolic

Reactions among these elements
1. Dihydroxyacetone phosphate + NADH => Glycerol 3-phosphate + NAD; enzyme: Glycerol-3-phosphate dehydrogenase [NAD(+)], cytoplasmic (GPD1)
2. Osbondoyl-CoA + Glycerol 3-phosphate => Coenzyme A + LysoPA(22:5(4Z,7Z,10Z,13Z,16Z)/0:0); enzyme: Glycerol-3-phosphate acyltransferase (GPAM)

Proteins
Glycerol-3-phosphate dehydrogenase [NAD(+)], cytoplasmic (GPD1, P21695); 1-Acyl-sn-glycerol-3-phosphate acyltransferase epsilon (AGPAT5, Q9NUQ2); Phosphatidate cytidylyltransferase 2 (CDS2, O95674); CDP-diacylglycerol--glycerol-3-phosphate 3-phosphatidyltransferase, mitochondrial (PGS1, Q32NB8); Phosphatidylglycerophosphatase and protein-tyrosine phosphatase 1 (PTPMT1, Q8WUK0); Cardiolipin synthase (CRLS1, Q9UJA2); Glycerol-3-phosphate acyltransferase

Genes in the diagram
GPAM

Metabolites
CDP-DG(22:5(4Z,7Z,10Z,13Z,16Z)/22:5(4Z,7Z,10Z,13Z,16Z)); Coenzyme A; Cytidine monophosphate; Cytidine triphosphate; Dihydroxyacetone phosphate; Eicosatrienoyl-CoA; Glycerol 3-phosphate; Hydrogen Ion; LysoPA(22:5(4Z,7Z,10Z,13Z,16Z)/0:0); NAD; NADH; Osbondoyl-CoA; PG(16:0/16:0); Phosphate; Pyrophosphate; Water

Summary
Cardiolipin (CL) is an important component of the inner mitochondrial membrane where it constitutes about 20% of the total lipid composition. It is essential for the optimal function of numerous enzymes that are involved in mitochondrial energy metabolism (Wikipedia). Cardiolipin biosynthesis occurs mainly in the mitochondria, but there also exists an alternative synthesis route for CDP-diacylglycerol that takes place in the endoplasmic reticulum. This second route may supplement this pathway. All membrane-localized enzymes are coloured dark green in the image. First, dihydroxyacetone phosphate (or glycerone phosphate) from glycolysis is used by the cytosolic enzyme glycerol-3-phosphate dehydrogenase [NAD(+)] to synthesize sn-glycerol 3-phosphate. Second, the mitochondrial outer membrane enzyme glycerol-3-phosphate acyltransferase esterifies an acyl-group to the sn-1 position of sn-glycerol 3-phosphate to form 1-acyl-sn-glycerol 3-phosphate (lysophosphatidic acid or LPA). Third, the enzyme 1-acyl-sn-glycerol-3-phosphate acyltransferase converts LPA into phosphatidic acid (PA or 1,2-diacyl-sn-glycerol 3-phosphate) by esterifying an acyl-group to the sn-2 position of the glycerol backbone. PA is then transferred to the inner mitochondrial membrane to continue cardiolipin synthesis. Fourth, magnesium-dependent phosphatidate cytidylyltransferase catalyzes the conversion of PA into CDP-diacylglycerol. Fifth, CDP-diacylglycerol--glycerol-3-phosphate 3-phosphatidyltransferase synthesizes phosphatidylglycerophosphate (PGP). Sixth, phosphatidylglycerophosphatase and protein-tyrosine phosphatase dephosphorylates PGP to form phosphatidylglycerol (PG). Last, cardiolipin synthase catalyzes the synthesis of cardiolipin by transferring a phosphatidyl group from a second CDP-diacylglycerol to PG. It requires a divalent metal cation cofactor.

References
PMID 16678169, PMID 21173190, PMID 22409430, PMID 18238778, PMID 24549054, PMID 7772607, PMID 14702039, PMID 17974005